Methionine and cysteine metabolism in Escherichia coli TW09098
Subsystem of AGORA2 Escherichia coli TW09098, a genome-scale metabolic model of Escherichia coli TW09098, version 2.01. It holds 20 reactions and 22 genes.

- 5 Methyltetrahydropteroyltri L glutamate + S-Adenosyl-L-homocysteine + H+ <=> S-Adenosyl-L-methionine + Tetrahydropteroyltri L glutamate in the cytosol. Methyltransferase (EC 2.1.1.-), encoded by ECTW09098_RS03055.
- S-Adenosyl-L-homocysteine + H2O <=> Adenine + S-Ribosyl-L-homocysteine in the cytosol. S-adenosylhomocysteine nucleosidase reversible (EC 3.2.2.9), encoded by ECTW09098_RS24160 and ECTW09098_RS24160.
- S-Ribosyl-L-homocysteine => 4,5-dihydroxy-2,3-pentanedione + L-homocysteine in the cytosol. S-ribosylhomocysteine cleavage enzyme (EC 4.4.1.21), encoded by ECTW09098_RS08990.
- L-homocysteine + L-serine => L-cystathionine + H2O in the cytosol. Cystathionine Beta-Synthase (EC 4.2.1.22), encoded by 1005519.3.3238_5.peg or 1005519.3.3245_7.peg.
- L-cystathionine + H2O => L-homocysteine + Ammonium + Pyruvate in the cytosol. cystathionine b-lyase (EC 4.4.1.8), encoded by ECTW09098_RS07385.
- 5-Methyltetrahydrofolate + L-homocysteine => H+ + L-methionine + 5,6,7,8-Tetrahydrofolate in the cytosol. Methionine Synthase (EC 2.1.1.13), encoded by 1005519.3.4949.peg.
- ATP + H2O + L-methionine => S-Adenosyl-L-methionine + phosphate + Diphosphate in the cytosol. Methionine Adenosyltransferase (EC 2.5.1.6), encoded by ECTW09098_RS07705.
- L-Methionine Sulfoxide + Reduced thioredoxin <=> H2O + L-methionine + Oxidized thioredoxin in the cytosol. L-methionine-S-oxide reductase, reversible (EC 1.8.4.13, 1.8.4.14), encoded by ECTW09098_RS01055.
- O-Acetyl-L-serine + Reduced thioredoxin + thiosulfate(2-) <=> Acetate + L-cysteine + H+ + Sulfite + Oxidized thioredoxin in the cytosol. cysteine synthase (Thiosulfate) (EC 2.5.1.47), encoded by ECTW09098_RS10150.
- L-cysteine + H2O => Hydrogen sulfide + Ammonium + Pyruvate in the cytosol. Cysteine Desulfhydrase (EC 4.4.1.1), encoded by ECTW09098_RS07385.
- O-Acetyl-L-serine + Hydrogen sulfide => Acetate + L-cysteine + H+ in the cytosol. cysteine synthase (EC 2.5.1.47), encoded by 1005519.3.3238_5.peg or 1005519.3.3245_7.peg.
- O-Acetyl-L-homoserine + L-cysteine => Acetate + L-cystathionine + H+ in the cytosol. O-Acetyl-L-homoserine succinate-lyase (adding cysteine) (EC 2.5.1.48), encoded by 1005519.3.4878.peg.
- L-cysteine + O-Succinyl-L-homoserine <=> L-cystathionine + H+ + Succinate in the cytosol. O-succinylhomoserine lyase reversible (EC 4.2.99.9), encoded by ECTW09098_RS02505.
- H2O + O-Succinyl-L-homoserine <=> 2-Oxobutanoate + H+ + Ammonium + Succinate in the cytosol. O-succinylhomoserine lyase (elimination), reversible (EC 4.2.99.9), encoded by ECTW09098_RS02505.
- 5 Methyltetrahydropteroyltri L glutamate + L-homocysteine => L-methionine + Tetrahydropteroyltri L glutamate in the cytosol. 5 methyltetrahydropteroyltriglutamate homocysteine S methyltransferase (EC 2.1.1.14), encoded by 1005519.3.4760_18.peg.
- L-homoserine + Succinyl-CoA => CoA + O-Succinyl-L-homoserine in the cytosol. homoserine O-succinyltransferase (EC 2.3.1.46), encoded by 1005519.3.4943.peg.
- Phosphoadenosine phosphosulfate + Reduced thioredoxin => 2 H+ + adenosine 3,5-bismonophosphate(4-) + Sulfite + Oxidized thioredoxin in the cytosol. RE3009C, encoded by unknown gene and ECTW09098_RS08640.
- Acetyl-CoA + L-serine => O-Acetyl-L-serine + CoA in the cytosol. Serine acetyltransferase (EC 2.3.1.30), encoded by 1005519.3.2551_1.peg or 1005519.3.4473_1.peg or 1005519.3.541_4.peg.
- 2-keto-4-methylthiobutyrate + L-glutamate => 2-Oxoglutarate + L-methionine in the cytosol. 2-keto-4-methylthiobutyrate transamination (EC 2.6.1.5, 2.6.1.57), encoded by ECTW09098_RS21865.
- L-serine => Ammonium + Pyruvate in the cytosol. L-Serine Ammonia-Lyase Ec:4.3.1.17, encoded by (ECTW09098_RS06875 or ECTW09098_RS13900 or ECTW09098_RS08450) and (ECTW09098_RS08450 or ECTW09098_RS06875 or ECTW09098_RS13900).